Reactions with no subsystem in an organism or community that the file does not name (part 252 of 453)
Subsystem of ATLASmodel_new (apachecolab/GEM-Generation-Pipeline), a genome-scale metabolic model of an organism or community that the file does not name. It holds 133845 reactions.

69507. R64837
   AMP + alpha-Ribazole <=> Adenosine + N1-(5-Phospho-alpha-D-ribosyl)-5,6-dimethylbenzimidazole

69508. R64839
   AMP + N-Acetyl-O-demethylpuromycin <=> Adenosine + N-Acetyl-O-demethylpuromycin-5'-phosphate

69509. R64840
   AMP + 4-Hydroxy-L-threonine <=> Adenosine + O-Phospho-4-hydroxy-L-threonine

69510. R64841
   AMP + Arbutin <=> Adenosine + Arbutin 6-phosphate

69511. R64843
   AMP + Sedoheptulose 1-phosphate <=> Adenosine + Sedoheptulose 1,7-bisphosphate

69512. R64844
   AMP + Betamethasone <=> Adenosine + Dexamethasone sodium phosphate

69513. R64845
   AMP + 2-Deoxy-5-keto-D-gluconic acid <=> Adenosine + 2-Deoxy-5-keto-D-gluconic acid 6-phosphate

69514. R64846
   AMP + D-glycero-beta-D-manno-Heptose 1-phosphate <=> Adenosine + D-glycero-beta-D-manno-Heptose 1,7-bisphosphate

69515. R64847
   AMP + Trichloroethanol <=> Adenosine + Triclofos

69516. R64849
   AMP + 2'-Deoxy-5-hydroxymethylcytidine-5'-diphosphate <=> Adenosine + 2'-Deoxy-5-hydroxymethylcytidine-5'-triphosphate

69517. R64850
   AMP + Kanosamine <=> Adenosine + Kanosamine 6-phosphate

69518. R64851
   AMP + L-Arabinose <=> Adenosine + D-Arabinose 5-phosphate

69519. R64852
   AMP + 2(alpha-D-Mannosyl)-D-glycerate <=> Adenosine + 2-(alpha-D-Mannosyl)-3-phosphoglycerate

69520. R64853
   AMP + 2(alpha-D-Mannosyl)-D-glycerate <=> Adenosine + 2-O-(6-Phospho-alpha-mannosyl)-D-glycerate

69521. R60285
   ATP + 2(alpha-D-Mannosyl)-D-glycerate <=> ADP + 2-O-(6-Phospho-alpha-mannosyl)-D-glycerate

69522. R62959
   NADPH + 2(alpha-D-Mannosyl)-D-glycerate <=> NADH|DPNH|Reducednicotinamide adenine dinucleotide| + 2-O-(6-Phospho-alpha-mannosyl)-D-glycerate

69523. R63206
   NADP+|NADP|Nicotinamideadenine dinucleotide phosphate|beta-Nicotinamideadenine dinucleotide phosphate|TPN|Triphosphopyridinenucleotide| + 2(alpha-D-Mannosyl)-D-glycerate <=> NAD+|NAD|Nicotinamideadenine dinucleotide|DPN|Diphosphopyridinenucleotide|Nadide| + 2-O-(6-Phospho-alpha-mannosyl)-D-glycerate

69524. R63317
   Orthophosphate + 2-O-(6-Phospho-alpha-mannosyl)-D-glycerate <=> Diphosphate + 2(alpha-D-Mannosyl)-D-glycerate

69525. R62958
   NADPH + 2(alpha-D-Mannosyl)-D-glycerate <=> NADH|DPNH|Reducednicotinamide adenine dinucleotide| + 2-(alpha-D-Mannosyl)-3-phosphoglycerate

69526. R62918
   NADPH + 5-Methyl-2'-deoxycytidine <=> NADH|DPNH|Reducednicotinamide adenine dinucleotide| + Deoxy-5-methylcytidylate

69527. R63629
   Orthophosphate + Deoxy-5-methylcytidylate <=> Diphosphate + 5-Methyl-2'-deoxycytidine

69528. R63986
   CoA|CoenzymeA|CoA-SH| + 5-Methyl-2'-deoxycytidine <=> Dephospho-CoA + Deoxy-5-methylcytidylate

69529. R64217
   Diphosphate + Deoxy-5-methylcytidylate <=> Polyphosphate + 5-Methyl-2'-deoxycytidine

69530. R64536
   UDP + Deoxy-5-methylcytidylate <=> UTP + 5-Methyl-2'-deoxycytidine

69531. R65056
   AMP + Deoxy-5-methylcytidylate <=> ADP + 5-Methyl-2'-deoxycytidine

69532. R65447
   D-Glucose + Deoxy-5-methylcytidylate <=> D-Glucose 6-phosphate + 5-Methyl-2'-deoxycytidine

69533. R65877
   GDP + Deoxy-5-methylcytidylate <=> GTP + 5-Methyl-2'-deoxycytidine

69534. R66400
   RNA + 5-Methyl-2'-deoxycytidine <=> tRNA + Deoxy-5-methylcytidylate

69535. R66904
   3'-Phosphoadenylyl sulfate|3'-Phosphoadenosine5'-phosphosulfate|3'-Phospho-5'-adenylylsulfate|PAPS| + 5-Methyl-2'-deoxycytidine <=> Adenylyl sulfate + Deoxy-5-methylcytidylate

69536. R66887
   3'-Phosphoadenylyl sulfate|3'-Phosphoadenosine5'-phosphosulfate|3'-Phospho-5'-adenylylsulfate|PAPS| + 2-Acylglycerol <=> Adenylyl sulfate + 2-Acyl-sn-glycerol 3-phosphate

69537. R66888
   3'-Phosphoadenylyl sulfate|3'-Phosphoadenosine5'-phosphosulfate|3'-Phospho-5'-adenylylsulfate|PAPS| + Deoxynucleoside <=> Adenylyl sulfate + Deoxyribonucleotide

69538. R66891
   3'-Phosphoadenylyl sulfate|3'-Phosphoadenosine5'-phosphosulfate|3'-Phospho-5'-adenylylsulfate|PAPS| + Decaprenol phosphate <=> Adenylyl sulfate + di-trans,poly-cis-Decaprenyl diphosphate

69539. R66892
   3'-Phosphoadenylyl sulfate|3'-Phosphoadenosine5'-phosphosulfate|3'-Phospho-5'-adenylylsulfate|PAPS| + N-Glycolyl-D-glucosamine <=> Adenylyl sulfate + N-Glycolyl-D-mannosamine 6-phosphate

69540. R66894
   3'-Phosphoadenylyl sulfate|3'-Phosphoadenosine5'-phosphosulfate|3'-Phospho-5'-adenylylsulfate|PAPS| + Pyrimidine nucleoside <=> Adenylyl sulfate + Pyrimidine 5'-nucleotide

69541. R66896
   3'-Phosphoadenylyl sulfate|3'-Phosphoadenosine5'-phosphosulfate|3'-Phospho-5'-adenylylsulfate|PAPS| + 1-Alkyl-2-acylglycerol <=> Adenylyl sulfate + 2-Acyl-1-alkyl-sn-glycero-3-phosphate

69542. R66898
   3'-Phosphoadenylyl sulfate|3'-Phosphoadenosine5'-phosphosulfate|3'-Phospho-5'-adenylylsulfate|PAPS| + Glycerophosphoglycerol <=> Adenylyl sulfate + (Glycerophosphate)n

69543. R66899
   3'-Phosphoadenylyl sulfate|3'-Phosphoadenosine5'-phosphosulfate|3'-Phospho-5'-adenylylsulfate|PAPS| + 2-Dehydro-D-galactonate <=> Adenylyl sulfate + 6-Phospho-2-dehydro-D-gluconate

69544. R63981
   CoA|CoenzymeA|CoA-SH| + 2-Dehydro-D-galactonate <=> Dephospho-CoA + 6-Phospho-2-dehydro-D-gluconate

69545. R64478
   UDP + 6-Phospho-2-dehydro-D-gluconate <=> UTP + 2-Dehydro-D-galactonate

69546. R57767
   3-Methylbutanamine + 2-Dehydro-D-galactonate <=> 2-Amino-2-deoxy-D-gluconate + 3-Methylbutanal

69547. R57833
   N-Acetylputrescine + 2-Dehydro-D-galactonate <=> 2-Amino-2-deoxy-D-gluconate + N4-Acetylaminobutanal

69548. R57897
   N-Methylputrescine + 2-Dehydro-D-galactonate <=> 2-Amino-2-deoxy-D-gluconate + 4-Methylaminobutanal

69549. R57960
   N6-Acetyl-L-lysine + 2-Dehydro-D-galactonate <=> 2-Amino-2-deoxy-D-gluconate + 6-Acetamido-2-oxohexanoate

69550. R58022
   3-Hydroxykynurenine + 2-Dehydro-D-galactonate <=> 2-Amino-2-deoxy-D-gluconate + 4-(2-Amino-3-hydroxyphenyl)-2,4-dioxobutanoate

69551. R58136
   4,5-Dioxopentanoate + 2-Amino-2-deoxy-D-gluconate <=> 2-Dehydro-D-galactonate + (S)-4-Amino-5-oxopentanoate

69552. R58196
   2-Dehydro-D-galactonate + Butylamine <=> Methyl ethyl ketone + 2-Amino-2-deoxy-D-gluconate

69553. R57890
   4-Methylaminobutanal + Butylamine <=> N-Methylputrescine + Methyl ethyl ketone

69554. R55701
   N-Methylputrescine + (7R)-7-(5-Carboxy-5-oxopentanoyl)aminocephalosporinate <=> Cephalosporin C + 4-Methylaminobutanal

69555. R55702
   1-(p-Hydroxyphenyl)ethylamine + (7R)-7-(5-Carboxy-5-oxopentanoyl)aminocephalosporinate <=> Cephalosporin C + 4'-Hydroxyacetophenone

69556. R57033
   (S)-Ureidoglycine + (7R)-7-(5-Carboxy-5-oxopentanoyl)aminocephalosporinate <=> Oxalureate + Cephalosporin C

69557. R56976
   (S)-Ureidoglycine + Hydroxypyruvaldehyde phosphate <=> Oxalureate + 3-Amino-2-oxopropyl phosphate

69558. R56979
   (S)-Ureidoglycine + Pyruvophenone <=> Oxalureate + D-Cathinone

69559. R54849
   Phenethylamine + Pyruvophenone <=> Phenylacetaldehyde + D-Cathinone

69560. R54852
   Phenethylamine + Hydroxypyruvaldehyde phosphate <=> Phenylacetaldehyde + 3-Amino-2-oxopropyl phosphate

69561. R50753
   D-2-Aminobutyrate + Hydroxypyruvaldehyde phosphate <=> 2-Oxobutanoate + 3-Amino-2-oxopropyl phosphate

69562. R127467
   H2O + 2-Oxo-4-phosphonobutanoate <=> Orthophosphate + 2-Oxobutanoate

69563. R130354
   H2O + 2-Oxoglutaramate <=> CO2 + Ammonia + 2-Oxobutanoate

69564. R130968
   H2O + Methyloxaloacetate <=> 2-Oxobutanoate + HCO3-|Bicarbonate|Hydrogencarbonate|Acidcarbonate|

69565. R131263
   2-Oxobutanoate <=> CO2 + Propanal

69566. R21320
   Oxygen + 2 H+ + Propanal <=> H2O + 3-Hydroxypropanal

69567. R131946
   3-Hydroxypropanal <=> Formaldehyde + Acetaldehyde

69568. R9827
   Formaldehyde + FADH2 + Dexylosylpradimicin C <=> H2O + FAD + Pradimicin B

69569. R26704
   L-Homocysteine + Pradimicin B <=> L-Methionine + Dexylosylpradimicin C

69570. R43709
   Pradimicinone I + GDP-4-amino-4,6-dideoxy-alpha-D-mannose <=> GDP + Dexylosylpradimicin C

69571. R87741
   Zeatin + Pradimicin C <=> O-beta-D-Xylosylzeatin + Dexylosylpradimicin C

69572. R87626
   Zeatin + Pelargonidin 3-O-beta-D-sambubioside <=> O-beta-D-Xylosylzeatin + Pelargonidin 3-O-glucoside

69573. R87635
   Zeatin + Cyanidin 3-O-(beta-D-xylosyl-(1->2)-beta-D-galactoside) <=> O-beta-D-Xylosylzeatin + Chrysanthemin

69574. R87658
   Zeatin + Vicianin <=> Prunasin + O-beta-D-Xylosylzeatin

69575. R87667
   Zeatin + Vicianose <=> D-Glucose + O-beta-D-Xylosylzeatin

69576. R87668
   Zeatin + Xylobiose <=> D-Xylose + O-beta-D-Xylosylzeatin

69577. R68453
   L-Serine + alpha-D-Xylose 1-phosphate <=> D-Xylose + O-Phospho-L-serine

69578. R68636
   tRNA + alpha-D-Xylose 1-phosphate <=> RNA + D-Xylose

69579. R68835
   Thiamin diphosphate + alpha-D-Xylose 1-phosphate <=> D-Xylose + Thiamin triphosphate

69580. R69319
   ITP + alpha-D-Xylose 1-phosphate <=> D-Xylose + Inosine 5'-tetraphosphate

69581. R69770
   D-Fructose 6-phosphate + alpha-D-Xylose 1-phosphate <=> D-Xylose + D-Fructose 1,6-bisphosphate

69582. R70363
   Sucrose + alpha-D-Xylose 1-phosphate <=> D-Xylose + Sucrose 6'-phosphate

69583. R70364
   Sucrose + alpha-D-Xylose 1-phosphate <=> D-Xylose + Sucrose 6-phosphate

69584. R70138
   Sucrose + 1D-myo-Inositol 1,3,4,5,6-pentakisphosphate <=> 1D-myo-Inositol 1,3,4,6-tetrakisphosphate + Sucrose 6-phosphate

69585. R70139
   Sucrose + 1D-myo-Inositol 1,3,4,5,6-pentakisphosphate <=> 1D-myo-Inositol 3,4,5,6-tetrakisphosphate + Sucrose 6-phosphate

69586. R70141
   Sucrose + 2-Dehydro-3-deoxy-6-phospho-D-galactonate <=> 2-Dehydro-3-deoxy-D-gluconate + Sucrose 6-phosphate

69587. R70143
   Sucrose + 5'-Phosphomononucleotide <=> Nucleoside + Sucrose 6-phosphate

69588. R70146
   Sucrose + 3'-Phosphooligonucleotide <=> 3'-Phosphopolynucleotide + Sucrose 6-phosphate

69589. R70147
   Sucrose + 3'-Phosphooligonucleotide <=> RNA + Sucrose 6-phosphate

69590. R70155
   Sucrose + 3-Phospho-D-glycerate <=> D-Glycerate + Sucrose 6-phosphate

69591. R70157
   Sucrose + D-Ribulose 5-phosphate <=> Ribulose + Sucrose 6-phosphate

69592. R70159
   Sucrose + dCMP <=> Deoxycytidine + Sucrose 6-phosphate

69593. R70161
   Sucrose + Nicotinamide D-ribonucleotide <=> Nicotinamide-beta-riboside + Sucrose 6-phosphate

69594. R70166
   Sucrose + Myosin heavy-chain phosphate <=> Myosin heavy chain + Sucrose 6-phosphate

69595. R70170
   Sucrose + 1D-myo-Inositol 3,4,5,6-tetrakisphosphate <=> 1D-myo-Inositol 1,3,4-trisphosphate + Sucrose 6-phosphate

69596. R69274
   ITP + 1D-myo-Inositol 1,3,4-trisphosphate <=> Inosine 5'-tetraphosphate + D-myo-Inositol 3,4-bisphosphate

69597. R69197
   ITP + dUMP <=> Deoxyuridine + Inosine 5'-tetraphosphate

69598. R69198
   ITP + D-Glucose 6-phosphate <=> D-Glucose + Inosine 5'-tetraphosphate

69599. R69205
   ITP + GMP <=> Guanosine + Inosine 5'-tetraphosphate

69600. R69206
   ITP + Sedoheptulose 1,7-bisphosphate <=> Inosine 5'-tetraphosphate + Sedoheptulose 1-phosphate

69601. R69207
   ITP + Sedoheptulose 1,7-bisphosphate <=> Inosine 5'-tetraphosphate + Sedoheptulose 7-phosphate

69602. R69208
   ITP + D-Fructose 6-phosphate <=> D-Fructose + Inosine 5'-tetraphosphate

69603. R69210
   ITP + Deoxyribonucleotide <=> Deoxynucleoside + Inosine 5'-tetraphosphate

69604. R66384
   RNA + Deoxynucleoside <=> tRNA + Deoxyribonucleotide

69605. R66275
   RNA + Deoxyribonucleotide <=> tRNA + Deoxynucleoside diphosphate

69606. R66402
   RNA + Deoxynucleoside diphosphate <=> tRNA + Deoxynucleoside triphosphate

69607. R66906
   3'-Phosphoadenylyl sulfate|3'-Phosphoadenosine5'-phosphosulfate|3'-Phospho-5'-adenylylsulfate|PAPS| + Deoxynucleoside diphosphate <=> Adenylyl sulfate + Deoxynucleoside triphosphate

69608. R66900
   3'-Phosphoadenylyl sulfate|3'-Phosphoadenosine5'-phosphosulfate|3'-Phospho-5'-adenylylsulfate|PAPS| + 1-Alkenyl-2-acylglycerol <=> Adenylyl sulfate + 2-Acyl-1-(1-alkenyl)-sn-glycero-3-phosphate

69609. R66396
   RNA + 1-Alkenyl-2-acylglycerol <=> tRNA + 2-Acyl-1-(1-alkenyl)-sn-glycero-3-phosphate

69610. R67317
   Adenosine 3',5'-bisphosphate + 1-Alkenyl-2-acylglycerol <=> AMP + 2-Acyl-1-(1-alkenyl)-sn-glycero-3-phosphate

69611. R67604
   CMP + 1-Alkenyl-2-acylglycerol <=> Cytidine + 2-Acyl-1-(1-alkenyl)-sn-glycero-3-phosphate

69612. R68197
   FMN + 1-Alkenyl-2-acylglycerol <=> Riboflavin + 2-Acyl-1-(1-alkenyl)-sn-glycero-3-phosphate

69613. R68528
   L-Serine + 2-Acyl-1-(1-alkenyl)-sn-glycero-3-phosphate <=> O-Phospho-L-serine + 1-Alkenyl-2-acylglycerol

69614. R68494
   L-Serine + O-1-Alk-1-enyl-2-acyl-sn-glycero-3-phosphoethanolamine <=> 1-Alkenyl-2-acylglycerol + L-Serine-phosphoethanolamine

69615. R68897
   Thiamin diphosphate + 2-Acyl-1-(1-alkenyl)-sn-glycero-3-phosphate <=> Thiamin triphosphate + 1-Alkenyl-2-acylglycerol

69616. R68772
   Thiamin diphosphate + Phytic acid <=> 1D-myo-Inositol 1,3,4,5,6-pentakisphosphate + Thiamin triphosphate

69617. R68599
   tRNA + Phytic acid <=> RNA + 1D-myo-Inositol 1,3,4,5,6-pentakisphosphate

69618. R68666
   tRNA + 1-Diphosinositol pentakisphosphate <=> 1D-myo-Inositol 1,3,4,5,6-pentakisphosphate + (5')ppPur-mRNA

69619. R69243
   ITP + 1D-myo-Inositol 1,3,4,5,6-pentakisphosphate <=> Inosine 5'-tetraphosphate + 1D-myo-Inositol 1,3,4,6-tetrakisphosphate

69620. R69212
   ITP + D-Mannitol 1-phosphate <=> Mannitol + Inosine 5'-tetraphosphate

69621. R69213
   ITP + 3'-AMP <=> Adenosine + Inosine 5'-tetraphosphate

69622. R64854
   AMP + 2-(beta-D-Glucosyl)-sn-glycerol <=> Adenosine + 2-(alpha-D-Galactosyl)-sn-glycerol 3-phosphate

69623. R64855
   AMP + Anandamide <=> Adenosine + Phospho-anandamide

69624. R60274
   ATP + Anandamide <=> ADP + Phospho-anandamide

69625. R62961
   NADPH + Anandamide <=> NADH|DPNH|Reducednicotinamide adenine dinucleotide| + Phospho-anandamide

69626. R63208
   NADP+|NADP|Nicotinamideadenine dinucleotide phosphate|beta-Nicotinamideadenine dinucleotide phosphate|TPN|Triphosphopyridinenucleotide| + Anandamide <=> NAD+|NAD|Nicotinamideadenine dinucleotide|DPN|Diphosphopyridinenucleotide|Nadide| + Phospho-anandamide

69627. R63352
   Orthophosphate + Phospho-anandamide <=> Diphosphate + Anandamide

69628. R64028
   CoA|CoenzymeA|CoA-SH| + Anandamide <=> Dephospho-CoA + Phospho-anandamide

69629. R64387
   UDP + Phospho-anandamide <=> UTP + Anandamide

69630. R63683
   Orthophosphate + UDP-N-acetyl-2-amino-2-deoxy-D-glucuronate <=> UTP + N-Acetylgalactosaminate

69631. R64565
   UDP + UDP-N-acetyl-2-amino-2-deoxy-D-glucuronate <=> N-Acetylgalactosaminate + P1,P4-Bis(5'-uridyl) tetraphosphate

69632. R127990
   H2O + UDP-N-acetyl-2-amino-2-deoxy-D-glucuronate <=> UDP + N-Acetylgalactosaminate

69633. R128665
   H2O + N-Acetyl-beta-D-mannosaminuronosyl-(1->4)-N-acetyl-alpha-D-glucosaminyl-diphospho-ditrans,octacis-undecaprenol <=> N-Acetyl-D-glucosaminyldiphosphoundecaprenol + N-Acetylgalactosaminate

69634. R127815
   H2O + N-Acetyl-D-glucosaminyldiphosphoundecaprenol <=> N-Acetyl-D-glucosamine + di-trans,poly-cis-Undecaprenyl diphosphate

69635. R70058
   Sucrose + N-Acetyllactosamine <=> N-Acetyl-D-glucosamine + 6F-alpha-D-Galactosylsucrose

69636. R70059
   Sucrose + N-Acetyllactosamine <=> N-Acetyl-D-glucosamine + Raffinose

69637. R70385
   Sucrose + N-Acetyl-D-glucosamine 1-phosphate <=> N-Acetyl-D-glucosamine + Sucrose 6'-phosphate

69638. R70386
   Sucrose + N-Acetyl-D-glucosamine 1-phosphate <=> N-Acetyl-D-glucosamine + Sucrose 6-phosphate

69639. R70172
   Sucrose + Adenosine 2'-phosphate <=> Adenosine + Sucrose 6-phosphate

69640. R70174
   Sucrose + Phytic acid <=> 1D-myo-Inositol 1,3,4,5,6-pentakisphosphate + Sucrose 6-phosphate

69641. R69244
   ITP + 1D-myo-Inositol 1,3,4,5,6-pentakisphosphate <=> Inosine 5'-tetraphosphate + 1D-myo-Inositol 3,4,5,6-tetrakisphosphate

69642. R69214
   ITP + 3'-UMP <=> Uridine + Inosine 5'-tetraphosphate

69643. R69215
   ITP + N-Acylneuraminate 9-phosphate <=> N-Acylneuraminate + Inosine 5'-tetraphosphate

69644. R69219
   ITP + Nicotinate D-ribonucleotide <=> Inosine 5'-tetraphosphate + Nicotinate D-ribonucleoside

69645. R69222
   ITP + L-Fuculose 1-phosphate <=> L-Rhamnulose + Inosine 5'-tetraphosphate

69646. R69223
   ITP + L-Histidinol phosphate <=> L-Histidinol + Inosine 5'-tetraphosphate

69647. R69224
   ITP + O-Phospho-L-homoserine <=> L-Homoserine + Inosine 5'-tetraphosphate

69648. R67201
   Adenosine 3',5'-bisphosphate + L-Homoserine <=> AMP + O-Phospho-L-homoserine

69649. R67547
   CMP + L-Homoserine <=> Cytidine + O-Phospho-L-homoserine

69650. R67488
   CMP + Deoxyribonucleotide <=> Cytidine + Deoxynucleoside diphosphate

69651. R67080
   Adenosine 3',5'-bisphosphate + Deoxyribonucleotide <=> AMP + Deoxynucleoside diphosphate

69652. R67329
   Adenosine 3',5'-bisphosphate + Deoxynucleoside diphosphate <=> AMP + Deoxynucleoside triphosphate

69653. R67610
   CMP + Deoxynucleoside diphosphate <=> Cytidine + Deoxynucleoside triphosphate

69654. R67493
   CMP + N-Acetylneuraminate <=> Cytidine + N-Acetylneuraminate 9-phosphate

69655. R67495
   CMP + Thiamine <=> Cytidine + Thiamin monophosphate

69656. R67496
   CMP + Xylitol <=> Cytidine + D-Ribitol 5-phosphate

69657. R67498
   CMP + Guanosine <=> GMP + Cytidine

69658. R67050
   Adenosine 3',5'-bisphosphate + GMP <=> AMP + GDP

69659. R67100
   Adenosine 3',5'-bisphosphate + Guanosine <=> AMP + GMP

69660. R68334
   L-Serine + GMP <=> Guanosine + O-Phospho-L-serine

69661. R68512
   L-Serine + Guanosine 3'-phosphate <=> Guanosine + O-Phospho-L-serine

69662. R68663
   tRNA + Guanosine 3'-phosphate <=> RNA + Guanosine

69663. R68882
   Thiamin diphosphate + Guanosine 3'-phosphate <=> Guanosine + Thiamin triphosphate

69664. R68773
   Thiamin diphosphate + 6-Phospho-2-dehydro-D-gluconate <=> Thiamin triphosphate + 2-Dehydro-D-galactonate

69665. R68774
   Thiamin diphosphate + Xanthosine 5'-phosphate <=> Xanthosine + Thiamin triphosphate

69666. R68271
   CTP + Xanthosine <=> Cytidine + XTP

69667. R67500
   CMP + Erythritol <=> Cytidine + D-Erythritol 4-phosphate

69668. R64535
   UDP + D-Erythritol 4-phosphate <=> UTP + Erythritol

69669. R65055
   AMP + D-Erythritol 4-phosphate <=> ADP + Erythritol

69670. R65446
   D-Glucose + D-Erythritol 4-phosphate <=> D-Glucose 6-phosphate + Erythritol

69671. R65876
   GDP + D-Erythritol 4-phosphate <=> GTP + Erythritol

69672. R66287
   RNA + Erythritol <=> tRNA + D-Erythritol 4-phosphate

69673. R67104
   Adenosine 3',5'-bisphosphate + Erythritol <=> AMP + D-Erythritol 4-phosphate

69674. R68445
   L-Serine + D-Erythritol 4-phosphate <=> Erythritol + O-Phospho-L-serine

69675. R68827
   Thiamin diphosphate + D-Erythritol 4-phosphate <=> Erythritol + Thiamin triphosphate

69676. R68775
   Thiamin diphosphate + beta-D-Fructose 2,6-bisphosphate <=> Thiamin triphosphate + beta-D-Fructose 2-phosphate

69677. R68776
   Thiamin diphosphate + 2-Deoxy-D-ribose 5-phosphate <=> Deoxyribose + Thiamin triphosphate

69678. R67261
   Adenosine 3',5'-bisphosphate + Deoxyribose <=> AMP + 2-Deoxy-D-ribose 5-phosphate

69679. R67576
   CMP + Deoxyribose <=> Cytidine + 2-Deoxy-D-ribose 5-phosphate

69680. R67502
   CMP + Thiamin monophosphate <=> Thiamin diphosphate + Cytidine

69681. R67504
   CMP + O-Alkylglycerone <=> Cytidine + O-Alkylglycerone phosphate

69682. R66292
   RNA + O-Alkylglycerone <=> tRNA + O-Alkylglycerone phosphate

69683. R67113
   Adenosine 3',5'-bisphosphate + O-Alkylglycerone <=> AMP + O-Alkylglycerone phosphate

69684. R68451
   L-Serine + O-Alkylglycerone phosphate <=> O-Phospho-L-serine + O-Alkylglycerone

69685. R68833
   Thiamin diphosphate + O-Alkylglycerone phosphate <=> O-Alkylglycerone + Thiamin triphosphate

69686. R69317
   ITP + O-Alkylglycerone phosphate <=> O-Alkylglycerone + Inosine 5'-tetraphosphate

69687. R69462
   D-Fructose 6-phosphate + O-Alkylglycerone <=> D-Fructose + O-Alkylglycerone phosphate

69688. R69768
   D-Fructose 6-phosphate + O-Alkylglycerone phosphate <=> D-Fructose 1,6-bisphosphate + O-Alkylglycerone

69689. R70359
   Sucrose + O-Alkylglycerone phosphate <=> O-Alkylglycerone + Sucrose 6'-phosphate

69690. R70360
   Sucrose + O-Alkylglycerone phosphate <=> O-Alkylglycerone + Sucrose 6-phosphate

69691. R70176
   Sucrose + 6-Phospho-2-dehydro-D-gluconate <=> 2-Dehydro-D-galactonate + Sucrose 6-phosphate

69692. R70178
   Sucrose + Xanthosine 5'-phosphate <=> Xanthosine + Sucrose 6-phosphate

69693. R70180
   Sucrose + beta-D-Fructose 2,6-bisphosphate <=> beta-D-Fructose 2-phosphate + Sucrose 6-phosphate

69694. R70182
   Sucrose + 2-Deoxy-D-ribose 5-phosphate <=> Deoxyribose + Sucrose 6-phosphate

69695. R70184
   Sucrose + Deoxynucleoside 3'-phosphate <=> Deoxynucleoside + Sucrose 6-phosphate

69696. R70186
   Sucrose + 1-Acyl-sn-glycerol 3-phosphate <=> 1-Acylglycerol + Sucrose 6-phosphate

69697. R70188
   Sucrose + N-Acyl-D-mannosamine 6-phosphate <=> N-Acyl-D-mannosamine + Sucrose 6-phosphate

69698. R70192
   Sucrose + alpha,alpha'-Trehalose 6-phosphate <=> alpha,alpha-Trehalose + Sucrose 6-phosphate

69699. R70205
   Sucrose + [Acetyl-CoA carboxylase] phosphate <=> Tropomyosin + Sucrose 6-phosphate

69700. R70207
   Sucrose + 2-Acetyl-1-alkyl-sn-glycero-3-phosphate <=> 1-Alkyl-2-acetyl-sn-glycerol + Sucrose 6-phosphate

69701. R70209
   Sucrose + 3'-Deoxydihydrostreptomycin 6-phosphate <=> 3'-Deoxydihydrostreptomycin + Sucrose 6-phosphate

69702. R70211
   Sucrose + 1D-myo-Inositol 1,3,4,5-tetrakisphosphate <=> 1D-myo-Inositol 1,3,4-trisphosphate + Sucrose 6-phosphate

69703. R69339
   ITP + 1D-myo-Inositol 1,3,4,6-tetrakisphosphate <=> 1D-myo-Inositol 1,3,4-trisphosphate + Inosine 5'-tetraphosphate

69704. R69705
   D-Fructose 6-phosphate + 1D-myo-Inositol 3,4,5,6-tetrakisphosphate <=> D-Fructose 1,6-bisphosphate + 1D-myo-Inositol 1,3,4-trisphosphate

69705. R69724
   D-Fructose 6-phosphate + 1D-myo-Inositol 1,3,4-trisphosphate <=> D-Fructose 1,6-bisphosphate + D-myo-Inositol 1,3-bisphosphate

69706. R70223
   Sucrose + 1D-myo-Inositol 1,3,4-trisphosphate <=> Sucrose 6'-phosphate + D-myo-Inositol 1,3-bisphosphate

69707. R70020
   Sucrose + D-Glucosamine 6-phosphate <=> D-Glucosamine + Sucrose 6'-phosphate

69708. R70022
   Sucrose + D-Fructose 1,6-bisphosphate <=> D-Fructose 1-phosphate + Sucrose 6'-phosphate

69709. R70026
   Sucrose + dAMP <=> Deoxyadenosine + Sucrose 6'-phosphate

69710. R70028
   Sucrose + dGMP <=> Deoxyguanosine + Sucrose 6'-phosphate

69711. R70030
   Sucrose + dTMP <=> Thymidine + Sucrose 6'-phosphate

69712. R70032
   Sucrose + dUMP <=> Deoxyuridine + Sucrose 6'-phosphate

69713. R70038
   Sucrose + UMP <=> Uridine + Sucrose 6'-phosphate

69714. R70040
   Sucrose + Dolichyl phosphate <=> Dolichol + Sucrose 6'-phosphate

69715. R70046
   Sucrose + IMP <=> Inosine + Sucrose 6'-phosphate

69716. R70048
   Sucrose + GMP <=> Guanosine + Sucrose 6'-phosphate

69717. R70050
   Sucrose + Sedoheptulose 1,7-bisphosphate <=> Sucrose 6'-phosphate + Sedoheptulose 1-phosphate

69718. R70051
   Sucrose + Sedoheptulose 1,7-bisphosphate <=> Sucrose 6'-phosphate + Sedoheptulose 7-phosphate

69719. R70056
   Sucrose + Deoxyribonucleotide <=> Deoxynucleoside + Sucrose 6'-phosphate

69720. R67293
   Adenosine 3',5'-bisphosphate + Deoxynucleoside <=> AMP + Deoxyribonucleotide

69721. R67592
   CMP + Deoxynucleoside <=> Cytidine + Deoxyribonucleotide

69722. R67505
   CMP + D-Ribulose <=> Cytidine + L-Xylulose 1-phosphate

69723. R67506
   CMP + Pyridoxine <=> Cytidine + Pyridoxine phosphate

69724. R67508
   CMP + (R)-Mevalonate <=> Cytidine + (R)-5-Phosphomevalonate

69725. R67509
   CMP + alpha,alpha-Trehalose <=> Cytidine + alpha,alpha'-Trehalose 6-phosphate

69726. R67517
   CMP + Guanosine 3',5'-bis(diphosphate) <=> Cytidine + Guanosine 3'-diphosphate 5'-triphosphate

69727. R67139
   Adenosine 3',5'-bisphosphate + Guanosine 3',5'-bis(diphosphate) <=> AMP + Guanosine 3'-diphosphate 5'-triphosphate

69728. R67866
   CMP + Guanosine 3'-diphosphate 5'-triphosphate <=> GTP + CTP

69729. R67751
   CMP + NDP <=> CTP + Nucleoside

69730. R67784
   CMP + Guanosine 3',5'-bis(diphosphate) <=> GDP + CTP

69731. R67828
   CMP + dCDP <=> CTP + Deoxycytidine

69732. R67903
   CMP + Deoxynucleoside diphosphate <=> CTP + Deoxynucleoside

69733. R68185
   FMN + Deoxynucleoside <=> Riboflavin + Deoxyribonucleotide

69734. R68144
   FMN + Threonate <=> Riboflavin + 4-Phospho-D-erythronate

69735. R68146
   FMN + Adenosine 2'-phosphate <=> Riboflavin + Adenosine 2',5'-bisphosphate

69736. R68147
   FMN + Phytic acid <=> Riboflavin + 1-Diphosinositol pentakisphosphate

69737. R68148
   FMN + 1-Acylglycerol <=> Riboflavin + 1-Acyl-sn-glycerol 3-phosphate

69738. R68149
   FMN + D-Hamamelose <=> Riboflavin + D-Hamamelose 2(1)-phosphate

69739. R68150
   FMN + Xanthosine 5'-phosphate <=> Riboflavin + XDP

69740. R69476
   D-Fructose 6-phosphate + XDP <=> D-Fructose + XTP

69741. R69137
   UTP + Xanthosine <=> Uridine + XTP

69742. R69123
   UTP + Isopentenyl adenosine <=> Uridine + Isopentenyladenosine-5'-triphosphate

69743. R69141
   ITP + Isopentenyl adenosine <=> Inosine + Isopentenyladenosine-5'-triphosphate

69744. R69396
   D-Fructose 6-phosphate + Isopentenyladenosine-5'-diphosphate <=> D-Fructose + Isopentenyladenosine-5'-triphosphate

69745. R70660
   D-Glucose 6-phosphate + Isopentenyladenosine-5'-diphosphate <=> D-Glucose + Isopentenyladenosine-5'-triphosphate

69746. R71713
   D-Glucose 1-phosphate + Isopentenyladenosine-5'-diphosphate <=> D-Glucose + Isopentenyladenosine-5'-triphosphate

69747. R72212
   IDP + N6-(delta2-Isopentenyl)-adenosine 5'-monophosphate <=> Inosine + Isopentenyladenosine-5'-triphosphate

69748. R72478
   UMP + Isopentenyladenosine-5'-diphosphate <=> Uridine + Isopentenyladenosine-5'-triphosphate

69749. R72953
   Dolichyl phosphate + Isopentenyladenosine-5'-diphosphate <=> Dolichol + Isopentenyladenosine-5'-triphosphate

69750. R73470
   Glycerone phosphate + Isopentenyladenosine-5'-diphosphate <=> Glycerone + Isopentenyladenosine-5'-triphosphate

69751. R73723
   CDP + N6-(delta2-Isopentenyl)-adenosine 5'-monophosphate <=> Cytidine + Isopentenyladenosine-5'-triphosphate

69752. R74541
   D-Ribose 5-phosphate + Isopentenyladenosine-5'-diphosphate <=> D-Ribose + Isopentenyladenosine-5'-triphosphate

69753. R73691
   CDP + D-Ribose <=> Cytidine + D-Ribose 5-diphosphate

69754. R67524
   CMP + L-Serine <=> Cytidine + O-Phospho-L-serine

69755. R67528
   CMP + 4-Amino-5-hydroxymethyl-2-methylpyrimidine <=> Cytidine + 4-Amino-2-methyl-5-phosphomethylpyrimidine

69756. R63903
   CoA|CoenzymeA|CoA-SH| + 4-Amino-5-hydroxymethyl-2-methylpyrimidine <=> Dephospho-CoA + 4-Amino-2-methyl-5-phosphomethylpyrimidine

69757. R63996
   CoA|CoenzymeA|CoA-SH| + 4-Amino-2-methyl-5-phosphomethylpyrimidine <=> Dephospho-CoA + 2-Methyl-4-amino-5-hydroxymethylpyrimidine diphosphate

69758. R66410
   RNA + 4-Amino-2-methyl-5-phosphomethylpyrimidine <=> tRNA + 2-Methyl-4-amino-5-hydroxymethylpyrimidine diphosphate

69759. R66914
   3'-Phosphoadenylyl sulfate|3'-Phosphoadenosine5'-phosphosulfate|3'-Phospho-5'-adenylylsulfate|PAPS| + 4-Amino-2-methyl-5-phosphomethylpyrimidine <=> Adenylyl sulfate + 2-Methyl-4-amino-5-hydroxymethylpyrimidine diphosphate

69760. R66901
   3'-Phosphoadenylyl sulfate|3'-Phosphoadenosine5'-phosphosulfate|3'-Phospho-5'-adenylylsulfate|PAPS| + 3'-Phosphopolynucleotide <=> 3'-Phosphooligonucleotide + Adenylyl sulfate

69761. R64973
   AMP + 3'-Phosphooligonucleotide <=> ADP + 3'-Phosphopolynucleotide

69762. R65332
   D-Glucose + 3'-Phosphooligonucleotide <=> D-Glucose 6-phosphate + 3'-Phosphopolynucleotide

69763. R65812
   GDP + 3'-Phosphooligonucleotide <=> GTP + 3'-Phosphopolynucleotide

69764. R66397
   RNA + 3'-Phosphopolynucleotide <=> tRNA + 3'-Phosphooligonucleotide

69765. R66367
   RNA + 3'-Ribonucleotide <=> 3'-Phosphooligonucleotide + Nucleoside

69766. R67319
   Adenosine 3',5'-bisphosphate + 3'-Phosphopolynucleotide <=> AMP + 3'-Phosphooligonucleotide

69767. R67605
   CMP + 3'-Phosphopolynucleotide <=> 3'-Phosphooligonucleotide + Cytidine

69768. R68198
   FMN + 3'-Phosphopolynucleotide <=> 3'-Phosphooligonucleotide + Riboflavin

69769. R68379
   L-Serine + 3'-Phosphooligonucleotide <=> O-Phospho-L-serine + 3'-Phosphopolynucleotide

69770. R68444
   L-Serine + 3'-Phosphopolynucleotide <=> tRNA + O-Phospho-L-serine

69771. R66274
   RNA + beta-D-Galactoside <=> tRNA + 6-Phospho-beta-D-galactoside

69772. R65460
   D-Glucose + 6-Phospho-beta-D-galactoside <=> D-Glucose 6-phosphate + beta-D-Galactoside

69773. R65499
   D-Glucose + alpha-L-Fucosyl-1,2-beta-D-galactoside <=> beta-D-Galactoside + Robinobiose

69774. R65889
   GDP + 6-Phospho-beta-D-galactoside <=> GTP + beta-D-Galactoside

69775. R66187
   UDP-N-acetyl-alpha-D-glucosamine|UDP-N-acetyl-D-glucosamine|UDP-N-acetylglucosamine| + 6-(D-Glucose-1-phospho)-D-mannosylglycoprotein <=> beta-D-Galactoside + UDP-N-acetyl-6-(alpha-D-galactose-1-phospho)-alpha-D-glucosamine

69776. R65099
   AMP + UDP-N-acetyl-6-(alpha-D-galactose-1-phospho)-alpha-D-glucosamine <=> UDP-N-acetyl-alpha-D-glucosamine|UDP-N-acetyl-D-glucosamine|UDP-N-acetylglucosamine| + ADP-glucose

69777. R43305
   UDP + GalNAc-beta1->4(NeuGc-alpha2->8NeuGc2->3)LacCer <=> UDP-N-acetyl-alpha-D-glucosamine|UDP-N-acetyl-D-glucosamine|UDP-N-acetylglucosamine| + NeuGc-alpha2->8NeuGc2->3Gal-beta1->4Glc-beta1->1'Cer

69778. R43352
   UDP + Globotetraosylceramide <=> UDP-N-acetyl-alpha-D-glucosamine|UDP-N-acetyl-D-glucosamine|UDP-N-acetylglucosamine| + alpha-D-Galactosyl-(1->4)-beta-D-galactosyl-(1->4)-beta-D-glucosyl-(1<->1)-ceramide

69779. R63766
   Orthophosphate + Globotetraosylceramide <=> N-Acetyl-D-glucosamine 1-phosphate + alpha-D-Galactosyl-(1->4)-beta-D-galactosyl-(1->4)-beta-D-glucosyl-(1<->1)-ceramide

69780. R47026
   N-Acetyl-D-glucosamine 1-phosphate + GM3 <=> Orthophosphate + N-Acetyl-D-galactosaminyl-(N-acetylneuraminyl)-D-galactosyl-D-glucosylceramide

69781. R46865
   Polyprenylphosphate-glucose + N-Acetyl-D-galactosaminyl-(N-acetylneuraminyl)-D-galactosyl-D-glucosylceramide <=> Polyprenyl phosphate + D-Galactosyl-N-acetyl-D-galactosaminyl-(N-acetylneuraminyl)-D-galactosyl-D-glucosylceramide

69782. R70296
   Sucrose + D-Galactosyl-N-acetyl-D-galactosaminyl-(N-acetylneuraminyl)-D-galactosyl-D-glucosylceramide <=> 6F-alpha-D-Galactosylsucrose + N-Acetyl-D-galactosaminyl-(N-acetylneuraminyl)-D-galactosyl-D-glucosylceramide

69783. R69994
   Sucrose + alpha-D-Gal-(1->3)-(alpha-L-Fuc-(1->2))-beta-D-Gal-(1->3)-alpha-D-GalNAc-(1->3)-alpha-D-GalNAc-diphospho-ditrans,octacis-undecaprenol <=> 6F-alpha-D-Galactosylsucrose + alpha-L-Fuc-(1->2)-beta-D-Gal-(1->3)-alpha-D-GalNAc-(1->3)-alpha-D-GalNAc-diphospho-ditrans,octacis-undecaprenol

69784. R69995
   Sucrose + alpha-D-Gal-(1->3)-(alpha-L-Fuc-(1->2))-beta-D-Gal-(1->3)-alpha-D-GalNAc-(1->3)-alpha-D-GalNAc-diphospho-ditrans,octacis-undecaprenol <=> Raffinose + alpha-L-Fuc-(1->2)-beta-D-Gal-(1->3)-alpha-D-GalNAc-(1->3)-alpha-D-GalNAc-diphospho-ditrans,octacis-undecaprenol

69785. R71034
   sn-Glycerol 3-phosphate + alpha-D-Gal-(1->3)-(alpha-L-Fuc-(1->2))-beta-D-Gal-(1->3)-alpha-D-GalNAc-(1->3)-alpha-D-GalNAc-diphospho-ditrans,octacis-undecaprenol <=> alpha-D-Galactosyl-(1,1')-sn-glycerol 3-phosphate + alpha-L-Fuc-(1->2)-beta-D-Gal-(1->3)-alpha-D-GalNAc-(1->3)-alpha-D-GalNAc-diphospho-ditrans,octacis-undecaprenol

69786. R74277
   Glycerol + alpha-D-Gal-(1->3)-(alpha-L-Fuc-(1->2))-beta-D-Gal-(1->3)-alpha-D-GalNAc-(1->3)-alpha-D-GalNAc-diphospho-ditrans,octacis-undecaprenol <=> 3-beta-D-Galactosyl-sn-glycerol + alpha-L-Fuc-(1->2)-beta-D-Gal-(1->3)-alpha-D-GalNAc-(1->3)-alpha-D-GalNAc-diphospho-ditrans,octacis-undecaprenol

69787. R76683
   Diacylglycerol + alpha-D-Gal-(1->3)-(alpha-L-Fuc-(1->2))-beta-D-Gal-(1->3)-alpha-D-GalNAc-(1->3)-alpha-D-GalNAc-diphospho-ditrans,octacis-undecaprenol <=> 1,2-Diacyl-3-beta-D-galactosyl-sn-glycerol + alpha-L-Fuc-(1->2)-beta-D-Gal-(1->3)-alpha-D-GalNAc-(1->3)-alpha-D-GalNAc-diphospho-ditrans,octacis-undecaprenol

69788. R78481
   Cellobiose + alpha-D-Gal-(1->3)-(alpha-L-Fuc-(1->2))-beta-D-Gal-(1->3)-alpha-D-GalNAc-(1->3)-alpha-D-GalNAc-diphospho-ditrans,octacis-undecaprenol <=> Galactomannan + alpha-L-Fuc-(1->2)-beta-D-Gal-(1->3)-alpha-D-GalNAc-(1->3)-alpha-D-GalNAc-diphospho-ditrans,octacis-undecaprenol

69789. R78482
   Cellobiose + alpha-D-Gal-(1->3)-(alpha-L-Fuc-(1->2))-beta-D-Gal-(1->3)-alpha-D-GalNAc-(1->3)-alpha-D-GalNAc-diphospho-ditrans,octacis-undecaprenol <=> Panose + alpha-L-Fuc-(1->2)-beta-D-Gal-(1->3)-alpha-D-GalNAc-(1->3)-alpha-D-GalNAc-diphospho-ditrans,octacis-undecaprenol

69790. R82093
   Isomaltose + alpha-D-Gal-(1->3)-(alpha-L-Fuc-(1->2))-beta-D-Gal-(1->3)-alpha-D-GalNAc-(1->3)-alpha-D-GalNAc-diphospho-ditrans,octacis-undecaprenol <=> Isomaltotriose + alpha-L-Fuc-(1->2)-beta-D-Gal-(1->3)-alpha-D-GalNAc-(1->3)-alpha-D-GalNAc-diphospho-ditrans,octacis-undecaprenol

69791. R83497
   Pyridoxine + alpha-D-Gal-(1->3)-(alpha-L-Fuc-(1->2))-beta-D-Gal-(1->3)-alpha-D-GalNAc-(1->3)-alpha-D-GalNAc-diphospho-ditrans,octacis-undecaprenol <=> 5'-O-beta-D-Glucosylpyridoxine + alpha-L-Fuc-(1->2)-beta-D-Gal-(1->3)-alpha-D-GalNAc-(1->3)-alpha-D-GalNAc-diphospho-ditrans,octacis-undecaprenol

69792. R83933
   Sphingosine + alpha-D-Gal-(1->3)-(alpha-L-Fuc-(1->2))-beta-D-Gal-(1->3)-alpha-D-GalNAc-(1->3)-alpha-D-GalNAc-diphospho-ditrans,octacis-undecaprenol <=> Psychosine + alpha-L-Fuc-(1->2)-beta-D-Gal-(1->3)-alpha-D-GalNAc-(1->3)-alpha-D-GalNAc-diphospho-ditrans,octacis-undecaprenol

69793. R71077
   sn-Glycerol 3-phosphate + Psychosine <=> Sphingosine + alpha-D-Galactosyl-(1,1')-sn-glycerol 3-phosphate

69794. R69095
   Ascorbate + Sphingosine 1-phosphate <=> Sphingosine + L-Ascorbate 6-phosphate

69795. R69079
   Ascorbate + Dihydroneopterin phosphate <=> 2-Amino-4-hydroxy-6-(D-erythro-1,2,3-trihydroxypropyl)-7,8-dihydropteridine + L-Ascorbate 6-phosphate

69796. R69080
   Ascorbate + Coenzyme B <=> L-Ascorbate 6-phosphate + 7-Mercaptoheptanoylthreonine

69797. R69081
   Ascorbate + 1-Phosphatidyl-D-myo-inositol 4,5-bisphosphate <=> 1-Phosphatidyl-1D-myo-inositol 4-phosphate + L-Ascorbate 6-phosphate

69798. R68483
   L-Serine + 1-Phosphatidyl-D-myo-inositol 4,5-bisphosphate <=> O-Phospho-L-serine + 1-Phosphatidyl-1D-myo-inositol 4-phosphate

69799. R68652
   tRNA + 1-Phosphatidyl-D-myo-inositol 4,5-bisphosphate <=> RNA + 1-Phosphatidyl-1D-myo-inositol 4-phosphate

69800. R68858
   Thiamin diphosphate + 1-Phosphatidyl-D-myo-inositol 4,5-bisphosphate <=> 1-Phosphatidyl-1D-myo-inositol 4-phosphate + Thiamin triphosphate

69801. R69342
   ITP + 1-Phosphatidyl-D-myo-inositol 4,5-bisphosphate <=> 1-Phosphatidyl-1D-myo-inositol 4-phosphate + Inosine 5'-tetraphosphate

69802. R69793
   D-Fructose 6-phosphate + 1-Phosphatidyl-D-myo-inositol 4,5-bisphosphate <=> D-Fructose 1,6-bisphosphate + 1-Phosphatidyl-1D-myo-inositol 4-phosphate

69803. R70434
   Sucrose + 1-Phosphatidyl-D-myo-inositol 4,5-bisphosphate <=> 1-Phosphatidyl-1D-myo-inositol 4-phosphate + Sucrose 6'-phosphate

69804. R70436
   Sucrose + 1-Phosphatidyl-D-myo-inositol 4,5-bisphosphate <=> 1-Phosphatidyl-1D-myo-inositol 4-phosphate + Sucrose 6-phosphate

69805. R71567
   D-Fructose + 1-Phosphatidyl-D-myo-inositol 4,5-bisphosphate <=> D-Fructose 1-phosphate + 1-Phosphatidyl-1D-myo-inositol 4-phosphate

69806. R71569
   D-Fructose + 1-Phosphatidyl-D-myo-inositol 4,5-bisphosphate <=> D-Fructose 6-phosphate + 1-Phosphatidyl-1D-myo-inositol 4-phosphate

69807. R72115
   D-Glucose 1-phosphate + 1-Phosphatidyl-D-myo-inositol 4,5-bisphosphate <=> alpha-D-Glucose 1,6-bisphosphate + 1-Phosphatidyl-1D-myo-inositol 4-phosphate

69808. R72006
   D-Glucose 1-phosphate + Dihydrostreptomycin 3'alpha,6-bisphosphate <=> alpha-D-Glucose 1,6-bisphosphate + Dihydrostreptomycin 3'alpha-phosphate

69809. R72008
   D-Glucose 1-phosphate + 1D-myo-Inositol 1,3,4,5,6-pentakisphosphate <=> alpha-D-Glucose 1,6-bisphosphate + 1D-myo-Inositol 1,3,4,5-tetrakisphosphate

69810. R72009
   D-Glucose 1-phosphate + 1D-myo-Inositol 1,3,4,5,6-pentakisphosphate <=> alpha-D-Glucose 1,6-bisphosphate + 1D-myo-Inositol 1,3,4,6-tetrakisphosphate

69811. R72010
   D-Glucose 1-phosphate + 1D-myo-Inositol 1,3,4,5,6-pentakisphosphate <=> alpha-D-Glucose 1,6-bisphosphate + 1D-myo-Inositol 3,4,5,6-tetrakisphosphate

69812. R72011
   D-Glucose 1-phosphate + 2-Dehydro-3-deoxy-6-phospho-D-galactonate <=> 2-Dehydro-3-deoxy-D-gluconate + alpha-D-Glucose 1,6-bisphosphate

69813. R72012
   D-Glucose 1-phosphate + 5'-Phosphomononucleotide <=> Nucleoside + alpha-D-Glucose 1,6-bisphosphate

69814. R72013
   D-Glucose 1-phosphate + 3'-Phosphooligonucleotide <=> alpha-D-Glucose 1,6-bisphosphate + 3'-Phosphopolynucleotide

69815. R72014
   D-Glucose 1-phosphate + 3'-Phosphooligonucleotide <=> RNA + alpha-D-Glucose 1,6-bisphosphate

69816. R72015
   D-Glucose 1-phosphate + 3-Phospho-D-glycerate <=> D-Glycerate + alpha-D-Glucose 1,6-bisphosphate

69817. R72016
   D-Glucose 1-phosphate + D-Ribulose 5-phosphate <=> alpha-D-Glucose 1,6-bisphosphate + Ribulose

69818. R72017
   D-Glucose 1-phosphate + dCMP <=> Deoxycytidine + alpha-D-Glucose 1,6-bisphosphate

69819. R72018
   D-Glucose 1-phosphate + Nicotinamide D-ribonucleotide <=> alpha-D-Glucose 1,6-bisphosphate + Nicotinamide-beta-riboside

69820. R72019
   D-Glucose 1-phosphate + Myosin heavy-chain phosphate <=> alpha-D-Glucose 1,6-bisphosphate + Myosin heavy chain

69821. R72020
   D-Glucose 1-phosphate + 1D-myo-Inositol 3,4,5,6-tetrakisphosphate <=> alpha-D-Glucose 1,6-bisphosphate + 1D-myo-Inositol 1,3,4-trisphosphate

69822. R72021
   D-Glucose 1-phosphate + Adenosine 2'-phosphate <=> Adenosine + alpha-D-Glucose 1,6-bisphosphate

69823. R72022
   D-Glucose 1-phosphate + Phytic acid <=> alpha-D-Glucose 1,6-bisphosphate + 1D-myo-Inositol 1,3,4,5,6-pentakisphosphate

69824. R72023
   D-Glucose 1-phosphate + 6-Phospho-2-dehydro-D-gluconate <=> alpha-D-Glucose 1,6-bisphosphate + 2-Dehydro-D-galactonate

69825. R72024
   D-Glucose 1-phosphate + Xanthosine 5'-phosphate <=> alpha-D-Glucose 1,6-bisphosphate + Xanthosine

69826. R72025
   D-Glucose 1-phosphate + beta-D-Fructose 2,6-bisphosphate <=> alpha-D-Glucose 1,6-bisphosphate + beta-D-Fructose 2-phosphate

69827. R72026
   D-Glucose 1-phosphate + 2-Deoxy-D-ribose 5-phosphate <=> alpha-D-Glucose 1,6-bisphosphate + Deoxyribose

69828. R72027
   D-Glucose 1-phosphate + Deoxynucleoside 3'-phosphate <=> alpha-D-Glucose 1,6-bisphosphate + Deoxynucleoside

69829. R72028
   D-Glucose 1-phosphate + 1-Acyl-sn-glycerol 3-phosphate <=> alpha-D-Glucose 1,6-bisphosphate + 1-Acylglycerol